tRNA charging in Komagataella phaffii GS115
Subsystem of P. pastoris model iMT1026 v3 (27410/group-assignment-2021-group-8-malonic-acid-in-k-phaffii), a genome-scale metabolic model of Komagataella phaffii GS115. It holds 55 reactions and 47 genes.

- ATP + L-Alanine + tRNA(Ala) -> Diphosphate + AMP + L-Alanyl-tRNA(Ala) in the mitochondria. Alanyl-tRNA synthetase (EC 6.1.1.7), no gene assigned.
- ATP + L-Cysteine + tRNA(Cys) -> Diphosphate + AMP + L-Cysteinyl-tRNA(Cys) in the mitochondria. Cysteinyl-tRNA synthetase (EC 6.1.1.16), no gene assigned.
- H2O + L-Glutamine + ATP + L-Glutamyl-tRNA(Gln) -> H+ + Phosphate + L-Glutamate + ADP + L-Glutaminyl-tRNA(Gln) in the cytosol. glutamyl-tRNA(Gln) amidotransferase (EC 6.3.5.7), encoded by PAS_chr2-1_0400.
- L-Glutamate + ATP + tRNA (Glu) -> Diphosphate + AMP + L-Glutamyl-tRNA(Glu) in the cytosol. Glutamyl-tRNA synthetase (EC 6.1.1.17, 6.1.1.24), encoded by PAS_chr1-4_0598.
- H2O + ATP + L-Glutamine + L-Glutamyl-tRNA(Gln) -> H+ + Phosphate + ADP + L-Glutamate + L-Glutaminyl-tRNA(Gln) in the mitochondria. glutamyl-tRNA(Gln) amidotransferase (EC 6.3.5.7), encoded by PAS_chr4_0705.
- ATP + L-Glutamate + tRNA (Glu) -> Diphosphate + AMP + L-Glutamyl-tRNA(Glu) in the mitochondria. glutamyl-tRNA synthetase, mitochondrial (EC 6.1.1.17, 6.1.1.24), encoded by PAS_chr1-1_0241.
- ATP + L-Glutamine + tRNA(Gln) -> Diphosphate + AMP + L-Glutaminyl-tRNA(Gln) in the mitochondria. Glutaminyl-tRNA synthetase (EC 6.1.1.18), no gene assigned.
- ATP + Glycine + tRNA(Gly) -> Diphosphate + AMP + Glycyl-tRNA(Gly) in the mitochondria. Glycyl-tRNA synthetase (EC 6.1.1.14), encoded by PAS_chr3_0376.
- ATP + L-Proline + tRNA(Pro) -> Diphosphate + AMP + L-Prolyl-tRNA(Pro) in the mitochondria. Prolyl-tRNA synthetase (EC 6.1.1.15), encoded by PAS_chr1-1_0391.
- ATP + L-Serine + tRNA(Ser) -> Diphosphate + AMP + L-Seryl-tRNA(Ser) in the mitochondria. Seryl-tRNA synthetase (EC 6.1.1.11), encoded by PAS_chr1-4_0104.
- tRNA(Ala) + S-Adenosyl-L-methionine <-> S-Adenosyl-L-homocysteine + tRNA containing N2-methylguanine in the mitochondria. S-Adenosyl-L-methionine:tRNA guanine N2-methyltransferase (EC 2.1.1.32), encoded by PAS_chr2-1_0090.
- S-Adenosyl-L-methionine + tRNA guanine <-> S-Adenosyl-L-homocysteine + tRNA containing N2-methylguanine in the mitochondria. S-Adenosyl-L-methionine:tRNA guanine N2-methyltransferase (EC 2.1.1.32), encoded by PAS_chr2-1_0090.
- S-Adenosyl-L-methionine + tRNA guanine <-> S-Adenosyl-L-homocysteine + tRNA containing N2-methylguanine in the cytosol. S-Adenosyl-L-methionine:tRNA guanine N2-methyltransferase (EC 2.1.1.32), encoded by PAS_chr2-1_0090.
- Dimethylallyl diphosphate + tRNA -> Diphosphate + tRNA containing 6-isopentenyladenosine in the cytosol. delta2-isopentenyl-diphosphate:tRNA isopentenyltransferase, encoded by PAS_chr1-3_0185.
- tRNA <-> tRNAP in the mitochondria. tRNA-uridine uracilmutase (EC 5.4.99.12), encoded by PAS_chr2-1_0777 or PAS_chr4_0178 or PAS_chr2-1_0090.
- tRNA uridine <-> tRNA pseudouridine in the cytosol. tRNA-uridine uracilmutase (EC 5.4.99.12), encoded by PAS_chr1-4_0212 or PAS_chr1-3_0271 or PAS_chr2-1_0067 or PAS_chr2-2_0149 or PAS_chr3_1088.
- tRNA uridine <-> tRNA pseudouridine in the mitochondria. tRNA-uridine uracilmutase (EC 5.4.99.12), encoded by PAS_chr2-1_0777 or PAS_chr4_0178.
- H2O + L-Glutamine + ATP + L-Aspartyl-tRNA(Asn) -> Phosphate + L-Glutamate + ADP + L-Asparaginyl-tRNA(Asn) in the cytosol. Asp-tRNA(Asn):L-glutamine amido-ligase (ADP-forming) (EC 6.3.5.6), encoded by PAS_chr2-1_0400.
- H2O + ATP + L-Glutamine + L-Aspartyl-tRNA(Asn) -> Phosphate + ADP + L-Glutamate + L-Asparaginyl-tRNA(Asn) in the mitochondria. Asp-tRNA(Asn):L-glutamine amido-ligase (ADP-forming) (EC 6.3.5.6), encoded by PAS_chr4_0705.
- ATP + L-Serine + tRNA(Sec) -> Diphosphate + AMP + L-Seryl-tRNA(Sec) in the cytosol. L-serine:tRNASec ligase (AMP-forming) (EC 6.1.1.11), encoded by PAS_chr1-4_0463.
- ATP + L-Serine + tRNA(Sec) -> Diphosphate + AMP + L-Seryl-tRNA(Sec) in the mitochondria. L-serine:tRNASec ligase (AMP-forming) (EC 6.1.1.11), encoded by PAS_chr1-4_0104.
- ATP + L-Alanine + tRNA(Ala) -> Diphosphate + AMP + L-Alanyl-tRNA(Ala) in the cytosol. Alanyl-tRNA synthetase (EC 6.1.1.7), encoded by PAS_chr3_0462.
- ATP + L-Arginine + tRNA(Arg) -> Diphosphate + AMP + L-Arginyl-tRNA(Arg) in the mitochondria. Arginyl-tRNA synthetase, mitochondrial (EC 6.1.1.19), encoded by PAS_chr3_0166.
- ATP + L-Asparagine + tRNA(Asn) -> Diphosphate + AMP + L-Asparaginyl-tRNA(Asn) in the cytosol. Asparaginyl-tRNA synthetase (EC 6.1.1.22), encoded by PAS_chr1-1_0390.
- ATP + L-Asparagine + tRNA(Asn) -> Diphosphate + AMP + L-Asparaginyl-tRNA(Asn) in the mitochondria. asparaginyl-tRNA synthetase, miotchondrial (EC 6.1.1.22), encoded by PAS_chr1-1_0392.
- ATP + L-Aspartate + tRNA(Asp) -> Diphosphate + AMP + L-Aspartyl-tRNA(Asp) in the cytosol. Aspartyl-tRNA synthetase (EC 6.1.1.12, 6.1.1.23), encoded by PAS_chr1-4_0095.
- ATP + L-Aspartate + tRNA(Asp) -> Diphosphate + AMP + L-Aspartyl-tRNA(Asp) in the mitochondria. Aspartyl-tRNA synthetase, mitochondrial (EC 6.1.1.12, 6.1.1.23), encoded by PAS_chr4_0101.
- ATP + L-Cysteine + tRNA(Cys) -> Diphosphate + AMP + L-Cysteinyl-tRNA(Cys) in the cytosol. Cysteinyl-tRNA synthetase (EC 6.1.1.16), encoded by PAS_chr1-4_0514.
- L-Glutamine + ATP + tRNA(Gln) -> Diphosphate + AMP + L-Glutaminyl-tRNA(Gln) in the cytosol. Glutaminyl-tRNA synthetase (EC 6.1.1.18), encoded by PAS_chr3_0285.
- ATP + Glycine + tRNA(Gly) -> Diphosphate + AMP + Glycyl-tRNA(Gly) in the cytosol. Glycyl-tRNA synthetase (EC 6.1.1.14), encoded by PAS_chr3_0376.
- ATP + L-Histidine + tRNA(His) -> Diphosphate + AMP + L-Histidyl-tRNA(His) in the cytosol. Histidyl-tRNA synthetase (EC 6.1.1.21), encoded by PAS_chr1-3_0244.
- ATP + L-Histidine + tRNA(His) -> Diphosphate + AMP + L-Histidyl-tRNA(His) in the mitochondria. histidyl-tRNA synthetase, mitochondrial (EC 6.1.1.21), encoded by PAS_chr1-3_0244.
- ATP + L-Isoleucine + tRNA(Ile) -> Diphosphate + AMP + L-Isoleucyl-tRNA(Ile) in the cytosol. Isoleucyl-tRNA synthetase (EC 6.1.1.5), encoded by PAS_chr4_0709.
- ATP + L-Isoleucine + tRNA(Ile) -> Diphosphate + AMP + L-Isoleucyl-tRNA(Ile) in the mitochondria. isoleucyl-tRNA synthetase, mitochondrial (EC 6.1.1.5), encoded by PAS_chr2-1_0123.
- ATP + L-Leucine + tRNA(Leu) -> Diphosphate + AMP + L-Leucyl-tRNA(Leu) in the cytosol. Leucyl-tRNA synthetase (EC 6.1.1.4), encoded by PAS_chr4_0393.
- ATP + L-Leucine + tRNA(Leu) -> Diphosphate + AMP + L-Leucyl-tRNA(Leu) in the mitochondria. leucyl-tRNA synthetase, mitochondrial (EC 6.1.1.4), encoded by PAS_chr1-4_0534.
- ATP + L-Lysine + tRNA(Lys) -> Diphosphate + AMP + L-Lysine-tRNA (Lys) in the cytosol. Lysyl-tRNA synthetase (EC 6.1.1.6), encoded by PAS_chr3_0949.
- ATP + L-Lysine + tRNA(Lys) -> Diphosphate + AMP + L-Lysine-tRNA (Lys) in the mitochondria. Lysyl-tRNA synthetase, mitochondrial (EC 6.1.1.6), encoded by PAS_chr1-1_0047.
- ATP + L-Methionine + tRNA(Met) -> Diphosphate + AMP + L-Methionyl-tRNA (Met) in the cytosol. Methionyl-tRNA synthetase (EC 6.1.1.10), encoded by PAS_chr2-1_0346.
- ATP + L-Methionine + tRNA(Met) -> Diphosphate + AMP + L-Methionyl-tRNA (Met) in the mitochondria. methionyl-tRNA synthetase, mitochondrial (EC 6.1.1.10), encoded by PAS_chr2-1_0396.
- 10-Formyltetrahydrofolate + L-Methionyl-tRNA (Met) -> H+ + Tetrahydrofolate + N-Formylmethionyl-tRNA in the mitochondria. Methionyl-tRNA formyltransferase, mitochondrial (EC 2.1.2.9), encoded by PAS_chr1-1_0212.
- ATP + L-Phenylalanine + tRNA(Phe) -> Diphosphate + AMP + L-Phenylalanyl-tRNA(Phe) in the cytosol. Phenylalanyl-tRNA synthetase (EC 6.1.1.20), encoded by PAS_chr3_0144 and PAS_chr4_0276.
- ATP + L-Phenylalanine + tRNA(Phe) -> Diphosphate + AMP + L-Phenylalanyl-tRNA(Phe) in the mitochondria. phenylalanyl-tRNA synthetase, mitochondrial (EC 6.1.1.20), encoded by PAS_chr1-4_0558.
- ATP + L-Proline + tRNA(Pro) -> Diphosphate + AMP + L-Prolyl-tRNA(Pro) in the cytosol. Prolyl-tRNA synthetase (EC 6.1.1.15), encoded by PAS_chr2-2_0209 or PAS_chr1-1_0391.
- ATP + L-Serine + tRNA(Ser) -> Diphosphate + AMP + L-Seryl-tRNA(Ser) in the cytosol. Seryl-tRNA synthetase (EC 6.1.1.11), encoded by PAS_chr1-4_0104 or PAS_chr1-4_0463.
- ATP + L-Threonine + tRNA(Thr) -> Diphosphate + AMP + L-Threonyl-tRNA(Thr) in the cytosol. Threonyl-tRNA synthetase (EC 6.1.1.3), encoded by PAS_chr2-2_0238.
- ATP + L-Threonine + tRNA(Thr) -> Diphosphate + AMP + L-Threonyl-tRNA(Thr) in the mitochondria. threonyl-tRNA synthetase, mitochondrial (EC 6.1.1.3), encoded by PAS_chr2-1_0673.
- ATP + L-Tryptophan + tRNA(Trp) -> Diphosphate + AMP + L-Tryptophanyl-tRNA(Trp) in the cytosol. Tryptophanyl-tRNA synthetase (EC 6.1.1.2), encoded by PAS_chr3_0165.
- ATP + L-Tryptophan + tRNA(Trp) -> Diphosphate + AMP + L-Tryptophanyl-tRNA(Trp) in the mitochondria. Tryptophanyl-tRNA synthetase, mitochondrial (EC 6.1.1.2), encoded by PAS_chr2-2_0245.
- ATP + L-Tyrosine + tRNA(Tyr) -> Diphosphate + AMP + L-Tyrosyl-tRNA(Tyr) in the cytosol. tyrosyl-tRNA synthetase (EC 6.1.1.1), encoded by PAS_chr4_0522.
- ATP + L-Tyrosine + tRNA(Tyr) -> Diphosphate + AMP + L-Tyrosyl-tRNA(Tyr) in the mitochondria. tyrosyl-tRNA synthetase, mitochondrial (EC 6.1.1.1), encoded by PAS_chr3_1110.
- ATP + L-Valine + tRNA(Val) -> Diphosphate + AMP + L-Valyl-tRNA(Val) in the cytosol. Valyl-tRNA synthetase (EC 6.1.1.9), encoded by PAS_chr3_0754.
- ATP + L-Valine + tRNA(Val) -> Diphosphate + AMP + L-Valyl-tRNA(Val) in the mitochondria. valyl-tRNA synthetase, mitochondrial (EC 6.1.1.9), encoded by PAS_chr3_0754.
- L-Arginyl-tRNA(Arg) + Protein -> tRNA(Arg) + L-Arginyl-protein in the cytosol. L-Arginyl-tRNA:protein arginyltransferase (EC 2.3.2.8), encoded by PAS_chr4_0401.
- ATP + L-Arginine + tRNA(Arg) -> Diphosphate + AMP + L-Arginyl-tRNA(Arg) in the cytosol. Arginyl-tRNA synthetase (EC 6.1.1.19), encoded by PAS_chr3_0166.

Genes: PAS_chr2-1_0400, PAS_chr4_0705, PAS_chr3_0376, PAS_chr1-1_0391, PAS_chr1-4_0104, PAS_chr2-1_0090, PAS_chr1-3_0185, PAS_chr2-1_0777, PAS_chr4_0178, PAS_chr1-4_0212, PAS_chr1-3_0271, PAS_chr2-1_0067, PAS_chr2-2_0149, PAS_chr3_1088, PAS_chr4_0401, PAS_chr1-4_0463, PAS_chr3_0462, PAS_chr3_0166, PAS_chr1-1_0390, PAS_chr1-1_0392, PAS_chr1-4_0095, PAS_chr4_0101, PAS_chr1-4_0514, PAS_chr1-1_0212, PAS_chr3_0285, PAS_chr1-4_0598, PAS_chr1-1_0241, PAS_chr1-3_0244, PAS_chr4_0709, PAS_chr2-1_0123, PAS_chr4_0393, PAS_chr1-4_0534, PAS_chr3_0949, PAS_chr1-1_0047, PAS_chr2-1_0346, PAS_chr2-1_0396, PAS_chr3_0144, PAS_chr4_0276, PAS_chr1-4_0558, PAS_chr2-2_0209, PAS_chr2-2_0238, PAS_chr2-1_0673, PAS_chr3_0165, PAS_chr2-2_0245, PAS_chr4_0522, PAS_chr3_1110, PAS_chr3_0754